Path2Models BMID000000140303: Lipopolysaccharide biosynthesis
Organism: Coxiella burnetii (strain RSA 493 / Nine Mile phase I)
18 reactions and 24 genes.
The model assigns no subsystems; reactions are grouped by the KEGG pathway of their KEGG reaction, so a group may be only a fragment of its pathway. Arrows are two-way because the pipeline did not curate directions.

1. D-glycero-beta-D-manno-heptose-7-phosphate aldose-ketose-isomerase (MNXR4759_i), EC 5.3.1.28
   sedoheptulose 7-phosphate(2-) <=> D-glycero-beta-D-manno-heptose 7-phosphate  (intracellular)
   Genes: CBU_0674 or gmhA
   KEGG R05645

2. ATP:D-glycero-beta-D-manno-heptose 7-phosphate 1-phosphotransferase (MNXR2785_i), EC 2.7.1.167
   H(+) + D-glycero-beta-D-manno-heptose 1,7-bisphosphate + ADP <=> D-glycero-beta-D-manno-heptose 7-phosphate + ATP  (intracellular)
   Genes: rfaE
   KEGG R05646

3. D-glycero-beta-D-manno-heptose 1,7-bisphosphate 7-phosphohydrolase (MNXR2786_i), EC 3.1.3.82
   D-glycero-beta-D-manno-heptose 1,7-bisphosphate + H2O <=> D-glycero-beta-D-manno-heptose 1-phosphate + phosphate  (intracellular)
   Genes: CBU_1996 or MetaCyc_GJ7S_1969_MONOMER
   KEGG R05647

4. ATP:D-glycero-beta-D-manno-heptose 1-phosphate adenylyltransferase (MNXR55602_i), EC 2.7.7.70
   H(+) + D-glycero-beta-D-manno-heptose 1-phosphate + ATP <=> diphosphate(3-) + ADP-D-glycero-D-manno-heptose(2-)  (intracellular)
   Genes: rfaE or MetaCyc_GJ7S_1629_MONOMER
   KEGG R05644

5. CTP:3-deoxy-D-manno-octulosonate cytidylyltransferase (MNXR3174_i), EC 2.7.7.38
   H(+) + diphosphate(3-) + CMP-3-deoxy-D-manno-octulosonate <=> CTP(3-) + 3-deoxy-D-manno-octulosonate  (intracellular)
   Genes: kdsB or MetaCyc_GJ7S_476_MONOMER
   KEGG R03351

6. 3-Deoxy-D-manno-octulosonate-8-phosphate 8-phosphohydrolase (MNXR3175_i), EC 3.1.3.45
   phosphate + 3-deoxy-D-manno-octulosonate <=> 8-phosphonato-3-deoxy-D-manno-oct-2-ulosonate(3-) + H2O  (intracellular)
   Genes: CBU_0749 or MetaCyc_GJ7S_746_MONOMER
   KEGG R03350

7. phosphoenolpyruvate:D-arabinose-5-phosphate C-(1-carboxyvinyl)transferase (phosphate-hydrolysing, 2-carboxy-2-oxoethyl-forming) (MNXR3176_i), EC 2.5.1.55, 4.1.2.16
   D-arabinose 5-phosphate + H2O + phosphoenolpyruvate <=> 8-phosphonato-3-deoxy-D-manno-oct-2-ulosonate(3-) + phosphate  (intracellular)
   Genes: kdsA or MetaCyc_GJ7S_1646_MONOMER
   KEGG R03254

8. UDP-3-O-[(3R)-3-hydroxymyristoyl]-N-acetylglucosamine amidohydrolase (MNXR56025_i), EC 3.5.1.108
   H2O + UDP-3-O-[(3R)-3-hydroxytetradecanoyl]-N-acetyl-alpha-D-glucosamine <=> UDP-3-O-[(3R)-3-hydroxytetradecanoyl]-D-glucosamine(1-) + acetate  (intracellular)
   Genes: lpxC or MetaCyc_GJ7S_144_MONOMER
   KEGG R04587

9. (3R)-3-hydroxymyristoyl-[acyl-carrier protein]:UDP-3-O-[(3R)-3-hydroxymyristoyl]-alpha-D-glucosamine N-acetyltransferase (MNXR36061_i), EC 2.3.1.191
   UDP-2,3-bis(3-hydroxytetradecanoyl)-D-glucosamine(2-) + holo-[acyl-carrier protein] <=> (3R)-3-Hydroxytetradecanoyl-[acyl-carrier protein] + UDP-3-O-[(3R)-3-hydroxytetradecanoyl]-D-glucosamine(1-)  (intracellular)
   Genes: lpxD
   KEGG R04550

10. (R)-3-Hydroxytetradecanoly-[acyl-carrier-protein]:UDP-N-acetyl-glucosamine 3-O-(3-hydroxytetradecanoyl)transferase (MNXR36064_i), EC 2.3.1.129
   UDP-3-O-[(3R)-3-hydroxytetradecanoyl]-N-acetyl-alpha-D-glucosamine + holo-[acyl-carrier protein] <=> (3R)-3-Hydroxytetradecanoyl-[acyl-carrier protein] + UDP-N-acetyl-alpha-D-glucosamine(2-)  (intracellular)
   Genes: lpxA
   KEGG R04567

11. D-glycero-alpha-D-manno-heptose 1,7-bisphosphate 7-phosphohydrolase (MNXR9056_i), EC 3.1.3.83
   H2O + D-glycero-alpha-D-manno-heptose 1,7-bisphosphate <=> D-glycero-alpha-D-manno-heptose 1-phosphate + phosphate  (intracellular)
   Genes: CBU_1996
   KEGG R09771

12. D-glycero-alpha-D-manno-heptose 7-phosphate aldose-ketose-isomerase (MNXR19003_i), EC 5.3.1.28
   sedoheptulose 7-phosphate(2-) <=> D-glycero-alpha-D-manno-heptose 7-phosphate  (intracellular)
   Genes: CBU_0674 or gmhA
   KEGG R09769

13. R05146 (MNXR37169_i), EC 2.3.1.-
   (KDO)2-(lauroyl)-lipid IVA + holo-[acyl-carrier protein] <=> a dodecanoyl-[acp] + (KDO)2-lipid IVA  (intracellular)
   KEGG R05146

14. CMP-3-deoxy-D-manno-oct-2-ulosonate:(KDO)-lipid IVA 3-deoxy-D-manno-oct-2-ulosonate transferase (MNXR3620_i), EC 2.4.99.13
   H(+) + CMP + (KDO)2-lipid IVA <=> (KDO)-lipid IVA + CMP-3-deoxy-D-manno-octulosonate  (intracellular)
   Genes: kdtA
   KEGG R05074, R06285

15. CMP-3-deoxy-D-manno-oct-2-ulosonate:lipid IVA 3-deoxy-D-manno-oct-2-ulosonate transferase (MNXR3619_i), EC 2.4.99.12
   H(+) + (KDO)-lipid IVA + CMP <=> lipid IVA(4-) + CMP-3-deoxy-D-manno-octulosonate  (intracellular)
   Genes: kdtA or MetaCyc_GJ7S_65_MONOMER
   KEGG R04658

16. ATP:2,3,2',3'-tetrakis(3-hydroxytetradecanoyl)-D-glucosaminyl-beta-D-1,6-glucosaminyl-alpha-phosphate 4-O'-phosphotransferase (MNXR5010_i), EC 2.7.1.130
   H(+) + lipid IVA(4-) + ADP <=> lipid A disaccharide + ATP  (intracellular)
   Genes: lpxK or MetaCyc_GJ7S_852_MONOMER
   KEGG R04657

17. UDP-2,3-bis(3-hydroxytetradecanoyl)glucosamine:2,3-bis-(3-hydroxytetradecanoyl)-alpha-D-glucosaminyl-1-phosphate 2,3-bis(3-hydroxytetradecanoyl)-glucosaminyltransferase (MNXR55674_i), EC 2.4.1.182
   H(+) + lipid A disaccharide + UDP <=> UDP-2,3-bis(3-hydroxytetradecanoyl)-D-glucosamine(2-) + lipid X(2-)  (intracellular)
   Genes: lpxB or MetaCyc_GJ7S_618_MONOMER
   KEGG R04606

18. UDP-2,3-bis[(3R)-3-hydroxymyristoyl]-alpha-D-glucosamine 2,3-bis[(3R)-3-hydroxymyristoyl]-beta-D-glucosaminyl 1-phosphate phosphohydrolase (MNXR5314_i), EC 3.6.1.54
   2 H(+) + lipid X(2-) + UMP(2-) <=> UDP-2,3-bis(3-hydroxytetradecanoyl)-D-glucosamine(2-) + H2O  (intracellular)
   Genes: lpxH or MetaCyc_GJ7S_1477_MONOMER
   KEGG R04549

Genes: kdsB, MetaCyc_GJ7S_476_MONOMER, CBU_0749, MetaCyc_GJ7S_746_MONOMER, lpxK, MetaCyc_GJ7S_852_MONOMER, lpxB, MetaCyc_GJ7S_618_MONOMER, CBU_0674, gmhA, CBU_1996, MetaCyc_GJ7S_1969_MONOMER, rfaE, MetaCyc_GJ7S_1629_MONOMER, kdtA, MetaCyc_GJ7S_65_MONOMER, lpxH, MetaCyc_GJ7S_1477_MONOMER, kdsA, MetaCyc_GJ7S_1646_MONOMER, lpxD, lpxC, MetaCyc_GJ7S_144_MONOMER, lpxA